Cardiolipin Biosynthesis CL(18:1(9Z)/20:4(5Z,8Z,11Z,14Z)/22:5(4Z,7Z,10Z,13Z,16Z)/16:0) (SMP0654563)

Organism: Rattus norvegicus
Category: Metabolite Pathway / Metabolic
Propagated by homology from S

Description:
Cardiolipin (CL) is an important component of the inner mitochondrial membrane where it constitutes about 20% of the total lipid composition. It is essential for the optimal function of numerous enzymes that are involved in mitochondrial energy metabolism (Wikipedia). Cardiolipin biosynthesis occurs mainly in the mitochondria, but there also exists an alternative synthesis route for CDP-diacylglycerol that takes place in the endoplasmic reticulum. This second route may supplement this pathway. All membrane-localized enzymes are coloured dark green in the image. First, dihydroxyacetone phosphate (or glycerone phosphate) from glycolysis is used by the cytosolic enzyme glycerol-3-phosphate dehydrogenase [NAD(+)] to synthesize sn-glycerol 3-phosphate. Second, the mitochondrial outer membrane enzyme glycerol-3-phosphate acyltransferase esterifies an acyl-group to the sn-1 position of sn-glycerol 3-phosphate to form 1-acyl-sn-glycerol 3-phosphate (lysophosphatidic acid or LPA). Third, the enzyme 1-acyl-sn-glycerol-3-phosphate acyltransferase converts LPA into phosphatidic acid (PA or 1,2-diacyl-sn-glycerol 3-phosphate) by esterifying an acyl-group to the sn-2 position of the glycerol backbone. PA is then transferred to the inner mitochondrial membrane to continue cardiolipin synthesis. Fourth, magnesium-dependent phosphatidate cytidylyltransferase catalyzes the conversion of PA into CDP-diacylglycerol. Fifth, CDP-diacylglycerol--glycerol-3-phosphate 3-phosphatidyltransferase synthesizes phosphatidylglycerophosphate (PGP). Sixth, phosphatidylglycerophosphatase and protein-tyrosine phosphatase dephosphorylates PGP to form phosphatidylglycerol (PG). Last, cardiolipin synthase catalyzes the synthesis of cardiolipin by transferring a phosphatidyl group from a second CDP-diacylglycerol to PG. It requires a divalent metal cation cofactor.

References:
PMID 15057822, PMID 22673903, PMID 15489334, PMID 15632090